D-Amino acid metabolism - Rhodopseudomonas palustris CGA009
KEGG pathway rpa00470
Organism: Rhodopseudomonas palustris CGA009 (Prokaryotes > Bacteria > Alphaproteobacteria > Rhodopseudomonas)
Projected from a reference pathway through KEGG orthologs, so not all of it need apply to this organism.
Class: Metabolism > Metabolism of other amino acids

Reactions
- D-Ornithine <=> 5-Amino-2-oxopentanoic acid. D-Ornithine + 2-Oxo acid <=> 5-Amino-2-oxopentanoic acid + D-Amino acid (R02459, EC 2.6.1.21). Catalysed by D-alanine transaminase: TX73_013435.
- D-Arginine <=> 5-Guanidino-2-oxopentanoate. D-Arginine + 2-Oxo acid <=> 5-Guanidino-2-oxopentanoate + D-Amino acid (R02924, EC 2.6.1.21). Catalysed by D-alanine transaminase: TX73_013435.
- L-Alanine <=> D-Alanine (R00401, EC 5.1.1.1). Catalysed by alanine racemase: alr (TX73_015960).
- D-Alanine <=> Pyruvate. D-Alanine + 2-Oxoglutarate <=> Pyruvate + D-Glutamate (R01148, EC 2.6.1.21). Catalysed by D-alanine transaminase: TX73_013435.
- D-Alanine => D-Alanyl-D-alanine. ATP + 2 D-Alanine <=> ADP + Orthophosphate + D-Alanyl-D-alanine (R01150, EC 6.3.2.4). Catalysed by D-alanine-D-alanine ligase: TX73_018270.
- D-Alanine <=> Pyruvate. D-Amino acid + Pyruvate <=> 2-Oxo acid + D-Alanine (R01344, EC 2.6.1.21). Catalysed by D-alanine transaminase: TX73_013435.
- D-Glutamine => D-Glutamate. D-Glutamine + H2O <=> D-Glutamate + Ammonia (R01579, EC 3.5.1.2). Catalysed by glutaminase: TX73_021830; phosphoribosylformylglycinamidine synthase subunit PurQ / glutaminase: purQ (TX73_019765).
- D-Glutamate => UDP-N-acetylmuramoyl-L-alanyl-D-glutamate. ATP + UDP-N-acetylmuramoyl-L-alanine + D-Glutamate <=> ADP + Orthophosphate + UDP-N-acetylmuramoyl-L-alanyl-D-glutamate (R02783, EC 6.3.2.9). Catalysed by UDP-N-acetylmuramoylalanine--D-glutamate ligase: murD (TX73_018305).
- N-Acetyl-D-glutamate <=> N-Acetyl-L-glutamate (R13097, EC 5.1.1.25). Catalysed by L-Ala-D/L-Glu epimerase / N-acetyl-D-glutamate racemase: TX73_020535.
- L-Glutamate <=> D-Glutamate (R00260, EC 5.1.1.3). Catalysed by glutamate racemase: murI (TX73_008175).
- D-Phenylalanine <=> Phenylpyruvate. D-Phenylalanine + 2-Oxoglutarate <=> Phenylpyruvate + D-Glutamate (R01582, EC 2.6.1.21). Catalysed by D-alanine transaminase: TX73_013435.
- LL-2,6-Diaminoheptanedioate <=> meso-2,6-Diaminoheptanedioate (R02735, EC 5.1.1.7). Catalysed by diaminopimelate epimerase: dapF (TX73_001300).
- meso-2,6-Diaminoheptanedioate => L-Lysine. meso-2,6-Diaminoheptanedioate <=> L-Lysine + CO2 (R00451, EC 4.1.1.20). Catalysed by diaminopimelate decarboxylase: lysA (TX73_024635).
- D-Lysine => 6-Amino-2-oxohexanoate. D-Lysine + 2-Oxo acid <=> 6-Amino-2-oxohexanoate + D-Amino acid (R02851, EC 2.6.1.21). Catalysed by D-alanine transaminase: TX73_013435.

Compounds on the reference map, across all species
Pyruvate; L-Glutamate; 2-Oxoglutarate; Oxaloacetate; Glycine; L-Alanine; L-Lysine; L-Aspartate; L-Arginine; L-Glutamine; L-Serine; L-Methionine; L-Ornithine; L-Phenylalanine; Acetaldehyde; L-Cysteine; D-Alanine; Putrescine; L-Histidine; L-Proline; Phenylpyruvate; L-Threonine; D-Glutamate; D-Aspartate; 5-Aminopentanoate; 2,5-Dioxopentanoate; D-Ornithine; N-Acetyl-L-glutamate; LL-2,6-Diaminoheptanedioate; meso-2,6-Diaminoheptanedioate; UDP-N-acetylmuramoyl-L-alanyl-D-glutamate; D-Lysine; D-Serine; D-Proline; D-Arginine; D-Cysteine; D-Glutamine; D-Threonine; D-Methionine; D-Alanyl-D-alanine; 5-Amino-2-oxopentanoic acid; Hydroxyproline; 4-Methylthio-2-oxobutanoic acid; Bacitracin; Cadaverine; D-Lombricine; 5-Oxo-D-proline; D-Phenylalanine; N-Phospho-D-lombricine; 6-Amino-2-oxohexanoate; 2-Amino-4-oxopentanoic acid; cis-4-Hydroxy-D-proline; 1-Pyrroline-2-carboxylate; 5-Guanidino-2-oxopentanoate; 5-D-Glutamyl-D-glutamyl-peptide; (2R,4S)-2,4-Diaminopentanoate; O-D-Alanyl-poly(ribitol phosphate); 1-Pyrroline-4-hydroxy-2-carboxylate; D-Alanyl-alanyl-poly(glycerolphosphate); (2R,5S)-2,5-Diaminohexanoate; N-Acetyl-D-phenylalanine; 2-Amino-5-oxohexanoate; Linatine; 2-Oxo-4-hydroxy-5-aminovalerate; Pyrrole-2-carboxylate; D-Histidine; Staphylopine; (2S)-2-Amino-4-{[(1R)-1-carboxy-2-(1H-imidazol-4-yl)ethyl]amino}butanoate; N-Acetyl-D-glutamate

Related pathways
- Glycolysis / Gluconeogenesis; Citrate cycle (TCA cycle); Alanine, aspartate and glutamate metabolism; Glycine, serine and threonine metabolism; Cysteine and methionine metabolism; Lysine biosynthesis; Lysine degradation; Arginine and proline metabolism; Histidine metabolism; Phenylalanine metabolism; Peptidoglycan biosynthesis; Pyruvate metabolism
